Alanine, aspartate and glutamate metabolism in Clostridium botulinum BKT015925
Subsystem of KBase model GCF_000204565.1, a genome-scale metabolic model of Clostridium botulinum BKT015925. It holds 14 reactions and 15 genes.
The model file names no subsystems; reactions are grouped by the subsystem or pathway that their identifiers have in BiGG, VMH, KEGG or MetaCyc, so a group may be only a fragment of its pathway.

1. L-aspartate:L-glutamine amido-ligase (AMP-forming) (rxn00416_c0), EC 6.3.5.4
   H2O + ATP + L-Aspartate + L-Glutamine -> PPi + AMP + L-Glutamate + 2 H+ + L-Asparagine  (cytosol)
   Genes: CBC4_RS00425

2. L-glutamine:D-fructose-6-phosphate isomerase (deaminating) (rxn00555_c0), EC 2.6.1.16
   L-Glutamine + D-fructose-6-phosphate <-> L-Glutamate + D-Glucosamine phosphate  (cytosol)
   Genes: CBC4_RS01495

3. L-Glutamate:ammonia ligase (ADP-forming) (rxn00187_c0), EC 6.3.1.2
   ATP + NH3 + L-Glutamate -> ADP + Phosphate + L-Glutamine + H+  (cytosol)
   Genes: CBC4_RS11975

4. L-Glutamine amidohydrolase (rxn00189_c0), EC 3.5.1.2, 3.5.1.38, 6.3.5.4
   H2O + L-Glutamine -> NH3 + L-Glutamate  (cytosol)
   Genes: CBC4_RS09315

5. L-Glutamate:NADP+ oxidoreductase (deaminating) (rxn00184_c0), EC 1.4.1.3, 1.4.1.4
   H2O + NADP + L-Glutamate <-> NADPH + NH3 + 2-Oxoglutarate + H+  (cytosol)
   Genes: CBC4_RS09280

6. L-Aspartate:2-oxoglutarate aminotransferase (rxn00260_c0), EC 2.6.1.1
   2-Oxoglutarate + L-Aspartate <-> L-Glutamate + Oxaloacetate  (cytosol)
   Genes: CBC4_RS10125 and CBC4_RS07120

7. L-Glutamate:NADP+ oxidoreductase (transaminating) (rxn00085_c0), EC 1.4.1.13
   NADP + 2 L-Glutamate <-> NADPH + 2-Oxoglutarate + L-Glutamine + H+  (cytosol)
   Genes: CBC4_RS11085 and CBC4_RS03725

8. L-Asparagine amidohydrolase (rxn00342_c0), EC 3.5.1.1, 3.5.1.38
   H2O + L-Asparagine -> NH3 + L-Aspartate  (cytosol)
   Genes: CBC4_RS07525

9. L-Aspartate:ammonia ligase (AMP-forming) (rxn00340_c0), EC 6.3.1.1, 6.3.5.4
   ATP + NH3 + L-Aspartate -> PPi + AMP + 2 H+ + L-Asparagine  (cytosol)
   Genes: CBC4_RS02270

10. L-Citrulline:L-aspartate ligase (AMP-forming) (rxn01434_c0), EC 6.3.4.5
   ATP + L-Aspartate + Citrulline <-> PPi + AMP + 2 H+ + L-Argininosuccinate  (cytosol)
   Genes: CBC4_RS09380

11. 2-(Nomega-L-arginino)succinate arginine-lyase (fumarate-forming) (rxn00802_c0), EC 4.3.2.1
   L-Argininosuccinate <-> L-Arginine + Fumarate  (cytosol)
   Genes: CBC4_RS09375

12. L-Aspartate ammonia-lyase (rxn00347_c0), EC 3.5.1.38, 4.3.1.1
   L-Aspartate <-> NH3 + Fumarate  (cytosol)
   Genes: CBC4_RS03220

13. L-Alanine:glyoxylate aminotransferase (rxn00272_c0), EC 2.6.1.44
   L-Alanine + Glyoxalate <-> Pyruvate + Glycine  (cytosol)
   Genes: CBC4_RS12555

14. L-Alanine:NAD+ oxidoreductase (deaminating) (rxn00278_c0), EC 1.4.1.1
   NADH + NH3 + Pyruvate + H+ -> H2O + NAD + L-Alanine  (cytosol)